One subsystem of 553199.9 (emmamglass/PATHGENN), a genome-scale metabolic model of Cutibacterium acnes SK137: 32 reactions and 11 genes.
The model file names no subsystems; reactions are grouped by the subsystem or pathway that their identifiers have in BiGG, VMH, KEGG or MetaCyc, so a group may be only a fragment of its pathway.
Gene identifiers with a prefix, such as aab:A4R43_12615, appear to be sequence matches in KEGG and can belong to other species.

- Myristoyl-ACP + NAD ⇌ (2E)-Tetradecenoyl-[acp] + NADH + 2 H+ in the cytosol. C-acyltransferase(decarboxylating, oxoacyl- and enoyl-reducing) (EC 1.3.1.9, 2.3.1.86), encoded by aab:A4R43_12615.
- NADP + Myristoyl-ACP ⇌ NADPH + 2 H+ + (2E)-Tetradecenoyl-[acp] in the cytosol. C-acyltransferase(decarboxylating, oxoacyl- and enoyl-reducing and (EC 1.3.1.10, 2.3.1.85), encoded by aab:A4R43_12615.
- R-3-hydroxypalmitoyl-acyl-carrierprotein- + NADP + 2 H+ ⇌ 3-oxohexadecanoyl-acp + NADPH in the cytosol. (3R)-3-Hydroxypalmitoyl-[acyl-carrier-protein]:NADP+ oxidoreductase (EC 1.1.1.100, 2.3.1.85, 2.3.1.86), encoded by caw:Q783_09600 or rain:Rai3103_16525 or pbv:AR543_00465 or pak:HMPREF0675_4872.
- Myristoyl-ACP + Malonyl-acyl-carrierprotein- ⇌ CO2 + 3-oxohexadecanoyl-acp + ACP in the cytosol. 3-oxoacyl-[acyl-carrier-protein] synthase (EC 2.3.1.179, 2.3.1.180, 2.3.1.41), encoded by pac:PPA0980.
- H+ + Malonyl-CoA + ACP ⇌ Malonyl-acyl-carrierprotein- + CoA in the cytosol. FabD (EC 2.3.1.39, 2.3.1.85, 2.3.1.86), encoded by pav:TIA2EST22_04895.
- Butyryl-ACP + Malonyl-acyl-carrierprotein- ⇌ CO2 + 3-Oxohexanoyl-[acp] + ACP in the cytosol. 3-oxo-hexanoyl-[acyl-carrier protein] synthase (EC 2.3.1.179, 2.3.1.180, 2.3.1.41), encoded by pac:PPA0980.
- D-3-Hydroxyhexanoyl-[acp] + NADP ⇌ 3-Oxohexanoyl-[acp] + NADPH in the cytosol. 3-Hydroxyhexanoyl-[Acyl-Carrier Protein] Reductase (EC 1.1.1.100, 2.3.1.85, 2.3.1.86), encoded by caw:Q783_09600 or rain:Rai3103_16525 or pbv:AR543_00465 or pak:HMPREF0675_4872.
- Octanoyl-ACP + Malonyl-acyl-carrierprotein- ⇌ CO2 + 3-oxodecanoyl-acp + ACP in the cytosol. 3-oxo-decanoyl-[acyl-carrier protein] synthase (EC 2.3.1.179, 2.3.1.180, 2.3.1.41), encoded by pac:PPA0980.
- (R)-3-Hydroxydecanoyl-[acyl-carrier protein] + NADP ⇌ 3-oxodecanoyl-acp + NADPH + H+ in the cytosol. (3R)-3-Hydroxydecanoyl-[acyl-carrier-protein]:NADP+ oxidoreductase (EC 1.1.1.100, 2.3.1.85, 2.3.1.86), encoded by caw:Q783_09600 or rain:Rai3103_16525 or pbv:AR543_00465 or pak:HMPREF0675_4872.
- Dodecanoyl-ACP + Malonyl-acyl-carrierprotein- ⇌ CO2 + 3-oxotetradecanoyl-acp + ACP in the cytosol. Beta-Ketoacyl-Acp Synthetase (EC 2.3.1.179, 2.3.1.180, 2.3.1.41), encoded by pac:PPA0980.
- HMA + NADP ⇌ 3-oxotetradecanoyl-acp + NADPH in the cytosol. 3-Oxo-Meristoyl-[Acyl-Carrier Protein] Reductase (EC 1.1.1.100, 2.3.1.85, 2.3.1.86), encoded by caw:Q783_09600 or rain:Rai3103_16525 or pbv:AR543_00465 or pak:HMPREF0675_4872.
- H+ + Hexanoyl-ACP + Malonyl-acyl-carrierprotein- ⇌ CO2 + 3-oxooctanoyl-acp + ACP in the cytosol. 3-oxo-octanoyl-[acyl-carrier protein] synthase (EC 2.3.1.179, 2.3.1.180, 2.3.1.41), encoded by pac:PPA0980.
- (R)-3-Hydroxyoctanoyl-[acyl-carrier protein] + NADP ⇌ 3-oxooctanoyl-acp + NADPH + H+ in the cytosol. (3R)-3-Hydroxyoctanoyl-[acyl-carrier-protein]:NADP+ oxidoreductase (EC 1.1.1.100, 2.3.1.85, 2.3.1.86), encoded by caw:Q783_09600 or rain:Rai3103_16525 or pbv:AR543_00465 or pak:HMPREF0675_4872.
- Acetyl-ACP + Malonyl-acyl-carrierprotein- ⇌ CO2 + Acetoacetyl-ACP + ACP in the cytosol. Acetoacetyl-[Acyl-Carrier Protein] Synthase (EC 2.3.1.179, 2.3.1.180, 2.3.1.41), encoded by pac:PPA0980.
- (R)-3-Hydroxybutanoyl-[acyl-carrier protein] + NADP ⇌ Acetoacetyl-ACP + NADPH in the cytosol. (3R)-3-Hydroxybutanoyl-[acyl-carrier protein]:NADP+ oxidoreductase (EC 1.1.1.100, 2.3.1.85, 2.3.1.86), encoded by caw:Q783_09600 or rain:Rai3103_16525 or pbv:AR543_00465 or pak:HMPREF0675_4872.
- Decanoyl-ACP + Malonyl-acyl-carrierprotein- ⇌ CO2 + 3-oxododecanoyl-acp + ACP in the cytosol. 3-oxo-dodecanoyl-[acyl-carrier protein] synthase (EC 2.3.1.179, 2.3.1.180, 2.3.1.41), encoded by pac:PPA0980.
- D-3-Hydroxydodecanoyl-[acp] + NADP ⇌ 3-oxododecanoyl-acp + NADPH in the cytosol. 3-Oxo-Dodecanoyl-[Acyl-Carrier Protein] Reductase (EC 1.1.1.100, 2.3.1.85, 2.3.1.86), encoded by caw:Q783_09600 or rain:Rai3103_16525 or pbv:AR543_00465 or pak:HMPREF0675_4872.
- H+ + hexadecanoyl-acp + Malonyl-acyl-carrierprotein- ⇌ 3-Oxostearoyl-[acp] + CO2 + ACP in the cytosol. 3-Oxoacyl-[Acyl-Carrier-Protein] Synthase Homolog (EC 2.3.1.-, 2.3.1.179, 2.3.1.41), encoded by pac:PPA0980.
- Palmitate + ATP + CoA → Palmitoyl-CoA + PPi + AMP + H+ in the cytosol. Acyl-Coenzyme A Ligase (EC 6.2.1.3), encoded by pach:PAGK_0587 or pak:HMPREF0675_5310 or pac:PPA1724.
- ATP + Acetyl-CoA + H2CO3 → ADP + Phosphate + H+ + Malonyl-CoA in the cytosol. ACCOACr (EC 6.4.1.2), encoded by pak:HMPREF0675_4772.
- (2E)-Hexadecenoyl-[acp] + NADPH + H+ ⇌ hexadecanoyl-acp + NADP in the cytosol. Hexadecanoyl-[Acyl-Carrier Protein:Malonyl-Coa (EC 1.3.1.10, 2.3.1.85), encoded by aab:A4R43_12615.
- NAD + hexadecanoyl-acp ⇌ NADH + H+ + (2E)-Hexadecenoyl-[acp] in the cytosol. 2enoyl-acp reductase (c16:0) (EC 1.3.1.9, 2.3.1.86), encoded by aab:A4R43_12615.
- (2E)-Octenoyl-[acp] + NADPH + H+ ⇌ Octanoyl-ACP + NADP in the cytosol. Enoyl-[Acyl-Carrier-Protein] Reductase (Nadph) (N-C8:0) (EC 1.3.1.10, 1.3.1.39, 2.3.1.85), encoded by aab:A4R43_12615.
- NAD + Octanoyl-ACP ⇌ NADH + H+ + (2E)-Octenoyl-[acp] in the cytosol. Trans Oct-2-Enoyl-[Acp] Reductase (EC 1.3.1.9, 2.3.1.86), encoded by aab:A4R43_12615.
- Butyryl-ACP + NAD ⇌ But-2-enoyl-[acyl-carrier protein] + NADH + 2 H+ in the cytosol. 2enoyl-acp reductase (c4:0) (EC 1.3.1.9, 2.3.1.86), encoded by aab:A4R43_12615.
- NADPH + 2 H+ + But-2-enoyl-[acyl-carrier protein] ⇌ NADP + Butyryl-ACP in the cytosol. Enoyl-[Acyl-Carrier-Protein] Reductase (Nadph) (N-C4:0) (EC 1.3.1.10), encoded by aab:A4R43_12615.
- Dodecanoyl-ACP + NAD ⇌ (2E)-Dodecenoyl-[acp] + NADH + 2 H+ in the cytosol. Trans Dodec-2-Enoyl-[Acp] Reductase (EC 1.3.1.9, 2.3.1.86), encoded by aab:A4R43_12615.
- NADPH + 2 H+ + (2E)-Dodecenoyl-[acp] ⇌ NADP + Dodecanoyl-ACP in the cytosol. Enoyl-[Acyl-Carrier-Protein] Reductase (Nadph) (N-C12:0) (EC 1.3.1.10, 1.3.1.39, 2.3.1.85), encoded by aab:A4R43_12615.
- Decanoyl-ACP + NAD ⇌ (2E)-Decenoyl-[acp] + NADH + 2 H+ in the cytosol. 2enoyl-acp reductase (c10:0) (EC 1.3.1.9, 2.3.1.86), encoded by aab:A4R43_12615.
- NADPH + 2 H+ + (2E)-Decenoyl-[acp] ⇌ NADP + Decanoyl-ACP in the cytosol. Enoyl-[Acyl-Carrier-Protein] Reductase (Nadph) (N-C10:0) (EC 1.3.1.10, 2.3.1.85), encoded by aab:A4R43_12615.
- (2E)-Hexenoyl-[acp] + NADPH + H+ ⇌ Hexanoyl-ACP + NADP in the cytosol. Enoyl-[Acyl-Carrier-Protein] Reductase (Nadph) (N-C6:0) (EC 1.3.1.10, 1.3.1.39, 2.3.1.85), encoded by aab:A4R43_12615.
- NAD + Hexanoyl-ACP ⇌ NADH + H+ + (2E)-Hexenoyl-[acp] in the cytosol. Trans Hex-2-Enoyl-[Acp]-Reductase (EC 1.3.1.9, 2.3.1.86), encoded by aab:A4R43_12615.

Genes: aab:A4R43_12615, caw:Q783_09600, rain:Rai3103_16525, pbv:AR543_00465, pak:HMPREF0675_4872, pach:PAGK_0587, pak:HMPREF0675_5310, pac:PPA1724, pav:TIA2EST22_04895, pac:PPA0980, pak:HMPREF0675_4772

Subsystem: Fatty acid biosynthesis